One subsystem of Path2Models BMID000000140290, a genome-scale metabolic model of Zobellia galactanivorans (strain DSM 12802 / CIP 106680 / NCIMB 13871 / Dsij): 3 reactions and 4 genes.
The model assigns no subsystems; reactions are grouped by the KEGG pathway of their KEGG reaction, so a group may be only a fragment of its pathway. Arrows are two-way because the pipeline did not curate directions.

1. Acetyl-CoA:acetyl-CoA C-acetyltransferase, EC 2.3.1.16, 2.3.1.9
   CoA + acetoacetyl-CoA(4-) ⇌ 2 acetyl-CoA(4-)  (intracellular)
   Genes: zobellia_465

2. (S)-3-Hydroxybutanoyl-CoA:NADP+ oxidoreductase, EC 1.1.1.157, 1.1.1.35
   H(+) + acetoacetyl-CoA(4-) + NADPH ⇌ (S)-3-hydroxybutanoyl-CoA(4-) + NADP(+)  (intracellular)
   Genes: zobellia_4752 or zobellia_96

3. (S)-3-Hydroxybutanoyl-CoA hydro-lyase, EC 4.2.1.-, 4.2.1.116, 4.2.1.17, 4.2.1.55
   H2O + crotonoyl-CoA(4-) ⇌ (S)-3-hydroxybutanoyl-CoA(4-)  (intracellular)
   Genes: zobellia_1877

Subsystem: Benzoate degradation